Glutathione metabolism in Laribacter hongkongensis (strain HLHK9)
Subsystem of Path2Models BMID000000141110, a genome-scale metabolic model of Laribacter hongkongensis (strain HLHK9). It holds 14 reactions and 20 genes.
The model assigns no subsystems; reactions are grouped by the KEGG pathway of their KEGG reaction, so a group may be only a fragment of its pathway. Arrows are two-way because the pipeline did not curate directions.

1. 6-phospho-D-gluconate:NADP+ 2-oxidoreductase (decarboxylating) (MNXR2793_i), EC 1.1.1.-, 1.1.1.44
   CO(2) + D-ribulose 5-phosphate(2-) + NADPH <-> 6-phosphonatooxy-D-gluconate + NADP(+)  (intracellular)
   Genes: LHK_01920 or MetaCyc_GHO5_1947_MONOMER

2. D-glucose-6-phosphate:NADP+ 1-oxidoreductase (MNXR2456_i), EC 1.1.1.49
   H(+) + 6-O-phosphono-D-glucono-1,5-lactone + NADPH <-> NADP(+) + beta-D-glucose 6-phosphate(2-)  (intracellular)
   Genes: LHK_01919 or MetaCyc_GHO5_1946_MONOMER

3. Isocitrate:NADP+ oxidoreductase (decarboxylating) (MNXR31729_i), EC 1.1.1.42
   CO(2) + 2-oxoglutarate + NADPH <-> NADP(+) + isocitrate(3-)  (intracellular)
   Genes: LHK_00368

4. glutathione:NADP+ oxidoreductase (MNXR2826_i), EC 1.6.4.2, 1.8.1.7
   H(+) + glutathione disulfide(2-) + NADPH <-> NADP(+) + 2 glutathione  (intracellular)
   Genes: MetaCyc_GHO5_131_MONOMER

5. glutathione:hydrogen-peroxide oxidoreductase (MNXR2828_i), EC 1.11.1.9
   hydrogen peroxide + 2 glutathione <-> glutathione disulfide(2-) + 2 H2O  (intracellular)
   Genes: LHK_00424 or MetaCyc_GHO5_432_MONOMER

6. glutathione:lipid-hydroperoxide oxidoreductase (MNXR59453_i), EC 1.11.1.12
   lipid + glutathione disulfide(2-) + 2 H2O <-> alkyl hydroperoxide + 2 glutathione  (intracellular)
   Genes: MetaCyc_GHO5_432_MONOMER

7. gamma-L-glutamyl-L-cysteine:glycine ligase (ADP-forming) (MNXR2832_i), EC 6.3.2.3
   H(+) + glutathione + ADP + phosphate <-> glycine + ATP + L-gamma-glutamyl-L-cysteinate(1-)  (intracellular)
   Genes: LHK_03093 or MetaCyc_GHO5_3153_MONOMER

8. L-glutamate:L-cysteine gamma-ligase (ADP-forming) (MNXR32879_i), EC 6.3.2.2
   H(+) + L-gamma-glutamyl-L-cysteinate(1-) + ADP + phosphate <-> ATP + L-cysteine zwitterion + L-glutamate  (intracellular)
   Genes: LHK_03085 or MetaCyc_GHO5_3145_MONOMER

9. L-cysteinylglycine dipeptidase (MNXR718_i), EC 3.4.11.1, 3.4.11.2, 3.4.11.23, 3.4.13.-, 3.4.13.18, 3.4.13.3
   H2O + L-cysteinylglycine <-> glycine + L-cysteine zwitterion  (intracellular)
   Genes: LHK_02405 or LHK_01414 or LHK_01745

10. R04951 (MNXR15854_i), EC 3.4.11.1, 3.4.11.2, 3.4.11.23, 3.4.13.-
   H2O + R-S-Cysteinylglycine <-> S-alkyl-L-cysteine + glycine  (intracellular)
   Genes: LHK_02405 or LHK_01414 or LHK_01745

11. RX:glutathione R-transferase (MNXR51629_i), EC 2.5.1.18
   hexyl group + R-S-Glutathione <-> glutathione + RX  (intracellular)
   Genes: LHK_00582 or LHK_00671 or LHK_02182

12. S-adenosylmethioninamine:spermidine 3-aminopropyltransferase (MNXR4895_i), EC 2.5.1.16, 2.5.1.22
   H(+) + 5'-S-methyl-5'-thioadenosine + spermine(4+) <-> spermidine(3+) + S-adenosylmethioninaminium  (intracellular)
   Genes: LHK_02683

13. S-adenosylmethioninamine:putrescine 3-aminopropyltransferase (MNXR4892_i), EC 2.5.1.16
   H(+) + spermidine(3+) + 5'-S-methyl-5'-thioadenosine <-> putrescine + S-adenosylmethioninaminium  (intracellular)
   Genes: LHK_02683 or MetaCyc_GHO5_2728_MONOMER

14. S-adenosylmethioninamine:cadaverine 3-aminopropyltransferase (MNXR60752_i), EC 2.5.1.16
   H(+) + 5'-S-methyl-5'-thioadenosine + aminopropylcadaverine <-> S-adenosylmethioninaminium + cadaverine  (intracellular)
   Genes: LHK_02683

Genes: LHK_01920, MetaCyc_GHO5_1947_MONOMER, LHK_01919, MetaCyc_GHO5_1946_MONOMER, LHK_02683, MetaCyc_GHO5_2728_MONOMER, LHK_02405, LHK_01414, LHK_01745, LHK_00424, MetaCyc_GHO5_432_MONOMER, LHK_00368, LHK_03093, MetaCyc_GHO5_3153_MONOMER, LHK_03085, MetaCyc_GHO5_3145_MONOMER, LHK_00582, LHK_00671, LHK_02182, MetaCyc_GHO5_131_MONOMER